1262839.0 (lanl/friendlyNets): mevalonate pathway III (archaea)
Organism: Clostridium sp. CAG:780
3 reactions.
The model file names no subsystems; reactions are grouped by the subsystem or pathway that their identifiers have in BiGG, VMH, KEGG or MetaCyc, so a group may be only a fragment of its pathway.

reaction | equation | compartment | EC | gene rule | PMID
rxn43975_c0 | ATP + Mevalonic acid -> (3R)-5-hydroxy-3-methyl-3-(phosphonatooxy)pentanoate + ADP + H+ | cytosol | 2.7.1.185 | - | -
rxn42732_c0: (R)-mevalonate 3-phosphate 5-hosphotransferase | ATP + (3R)-5-hydroxy-3-methyl-3-(phosphonatooxy)pentanoate -> (3R)-3-methyl-3,5-bis(phosphonatooxy)pentanoate + ADP + H+ | cytosol | 2.7.1.186 | - | -
rxn41263_c0 | H+ + (3R)-3-methyl-3,5-bis(phosphonatooxy)pentanoate -> Isopentenyl phosphate + Phosphate + CO2 | cytosol | 4.1.1.110 | - | -